Model Exported from COBRA Toolbox (emilpaulitz/PCM): Water-water cycle (part 24 of 43)
Organism: an organism or community that the file does not name
1219 reactions and 68 genes.

- 2 H2O, water [chloroplast] + 4 H+, proton [chloroplast] + 4 Photon [chloroplast] + 2 Plastoquinone-9 [chloroplast] + 0.00586738 prot_G00210 [chloroplast] + 0.00847227 prot_G00221 [chloroplast] + 0.0043989 prot_G00256 [chloroplast] + 0.00851752 prot_G00338 [chloroplast] + 0.00354605 prot_G00504 [chloroplast] + 0.00411388 prot_G00621 [chloroplast] + 0.00334461 prot_G00713 [chloroplast] + 0.00747528 prot_G01071 [chloroplast] + 0.0106338 prot_G01526 [chloroplast] + 0.0118793 prot_G01577 [chloroplast] + 0.00330264 prot_G01630 [chloroplast] + 0.0254391 prot_G01638 [chloroplast] + 0.0112498 prot_G01666 [chloroplast] + 0.0170967 prot_G01700 [chloroplast] + 0.0033811 prot_G01706 [chloroplast] + 0.00150243 prot_P56781 [chloroplast] + 0.0025454 prot_P56782 [chloroplast] + 0.00239724 prot_P56790 [chloroplast] + 0.00163125 prot_P60129 [chloroplast] + 0.00139477 prot_P61839 [chloroplast] + 0.00161446 prot_P62095 [chloroplast] + 0.00152104 prot_P62100 [chloroplast] + 0.00138054 prot_P62109 [chloroplast] + 0.00172321 prot_P62113 [chloroplast] => O2, oxygen [chloroplast] + 4 H+, proton [thylakoidLumen] + 2 Plastoquinol-9 [chloroplast]. photosystem II (EC 1.10.3.9), encoded by ATIshikawa_CG10010 and ATIshikawa_CG10200 and ATIshikawa_CG10440 and ATIshikawa_CG11170 and ATIshikawa_CG11180 and ATIshikawa_CG11350 and ATIshikawa_1G15610 and ATIshikawa_1G42930 and ATIshikawa_1G60460 and ATIshikawa_1G71010 and ATIshikawa_2G14360 and ATIshikawa_2G29790 and ATIshikawa_3G30240 and ATIshikawa_4G14180 and ATIshikawa_5G64990 and AtCg00070 and AtCg00080 and AtCg00220 and AtCg00300 and AtCg00550 and AtCg00560 and AtCg00570 and AtCg00690 and AtCg00700. KEGG R09503; MetaNetX MNXR112923.
- 2 H2O, water [chloroplast] + 4 H+, proton [chloroplast] + 4 Photon [chloroplast] + 2 Plastoquinone-9 [chloroplast] + 0.00586738 prot_G00210 [chloroplast] + 0.00847227 prot_G00221 [chloroplast] + 0.0043989 prot_G00256 [chloroplast] + 0.00851752 prot_G00338 [chloroplast] + 0.00354605 prot_G00504 [chloroplast] + 0.00411388 prot_G00621 [chloroplast] + 0.00334461 prot_G00713 [chloroplast] + 0.00747528 prot_G01071 [chloroplast] + 0.0106338 prot_G01526 [chloroplast] + 0.0254697 prot_G01602 [chloroplast] + 0.0033811 prot_G01624 [chloroplast] + 0.00330264 prot_G01630 [chloroplast] + 0.0170967 prot_G01661 [chloroplast] + 0.0112498 prot_G01666 [chloroplast] + 0.0118793 prot_G01703 [chloroplast] + 0.00150243 prot_P56781 [chloroplast] + 0.0025454 prot_P56782 [chloroplast] + 0.00239724 prot_P56790 [chloroplast] + 0.00163125 prot_P60129 [chloroplast] + 0.00139477 prot_P61839 [chloroplast] + 0.00161446 prot_P62095 [chloroplast] + 0.00152104 prot_P62100 [chloroplast] + 0.00138054 prot_P62109 [chloroplast] + 0.00172321 prot_P62113 [chloroplast] => O2, oxygen [chloroplast] + 4 H+, proton [thylakoidLumen] + 2 Plastoquinol-9 [chloroplast]. photosystem II (EC 1.10.3.9), encoded by ATIshikawa_CG10140 and ATIshikawa_CG10200 and ATIshikawa_CG10300 and ATIshikawa_CG11170 and ATIshikawa_CG11190 and ATIshikawa_CG11340 and ATIshikawa_1G15610 and ATIshikawa_1G42930 and ATIshikawa_1G60460 and ATIshikawa_1G71010 and ATIshikawa_2G14360 and ATIshikawa_2G29790 and ATIshikawa_3G30240 and ATIshikawa_4G14180 and ATIshikawa_5G64990 and AtCg00070 and AtCg00080 and AtCg00220 and AtCg00300 and AtCg00550 and AtCg00560 and AtCg00570 and AtCg00690 and AtCg00700. KEGG R09503; MetaNetX MNXR112923.
- 2 H2O, water [chloroplast] + 4 H+, proton [chloroplast] + 4 Photon [chloroplast] + 2 Plastoquinone-9 [chloroplast] + 0.00586738 prot_G00210 [chloroplast] + 0.00847227 prot_G00221 [chloroplast] + 0.0043989 prot_G00256 [chloroplast] + 0.00851752 prot_G00338 [chloroplast] + 0.00354605 prot_G00504 [chloroplast] + 0.00411388 prot_G00621 [chloroplast] + 0.00334461 prot_G00713 [chloroplast] + 0.00747528 prot_G01071 [chloroplast] + 0.0106338 prot_G01526 [chloroplast] + 0.0254697 prot_G01602 [chloroplast] + 0.00330264 prot_G01630 [chloroplast] + 0.0112498 prot_G01666 [chloroplast] + 0.0170967 prot_G01700 [chloroplast] + 0.0118793 prot_G01703 [chloroplast] + 0.0033811 prot_G01706 [chloroplast] + 0.00150243 prot_P56781 [chloroplast] + 0.0025454 prot_P56782 [chloroplast] + 0.00239724 prot_P56790 [chloroplast] + 0.00163125 prot_P60129 [chloroplast] + 0.00139477 prot_P61839 [chloroplast] + 0.00161446 prot_P62095 [chloroplast] + 0.00152104 prot_P62100 [chloroplast] + 0.00138054 prot_P62109 [chloroplast] + 0.00172321 prot_P62113 [chloroplast] => O2, oxygen [chloroplast] + 4 H+, proton [thylakoidLumen] + 2 Plastoquinol-9 [chloroplast]. photosystem II (EC 1.10.3.9), encoded by ATIshikawa_CG10140 and ATIshikawa_CG10200 and ATIshikawa_CG10300 and ATIshikawa_CG11170 and ATIshikawa_CG11180 and ATIshikawa_CG11350 and ATIshikawa_1G15610 and ATIshikawa_1G42930 and ATIshikawa_1G60460 and ATIshikawa_1G71010 and ATIshikawa_2G14360 and ATIshikawa_2G29790 and ATIshikawa_3G30240 and ATIshikawa_4G14180 and ATIshikawa_5G64990 and AtCg00070 and AtCg00080 and AtCg00220 and AtCg00300 and AtCg00550 and AtCg00560 and AtCg00570 and AtCg00690 and AtCg00700. KEGG R09503; MetaNetX MNXR112923.
- 2 H2O, water [chloroplast] + 4 H+, proton [chloroplast] + 4 Photon [chloroplast] + 2 Plastoquinone-9 [chloroplast] + 0.00586738 prot_G00210 [chloroplast] + 0.00847227 prot_G00221 [chloroplast] + 0.0043989 prot_G00256 [chloroplast] + 0.00851752 prot_G00338 [chloroplast] + 0.00354605 prot_G00504 [chloroplast] + 0.00411388 prot_G00621 [chloroplast] + 0.00334461 prot_G00713 [chloroplast] + 0.00747528 prot_G01071 [chloroplast] + 0.0106338 prot_G01526 [chloroplast] + 0.0170967 prot_G01548 [chloroplast] + 0.0118793 prot_G01577 [chloroplast] + 0.0254697 prot_G01602 [chloroplast] + 0.0033811 prot_G01624 [chloroplast] + 0.00330264 prot_G01630 [chloroplast] + 0.0112498 prot_G01666 [chloroplast] + 0.00150243 prot_P56781 [chloroplast] + 0.0025454 prot_P56782 [chloroplast] + 0.00239724 prot_P56790 [chloroplast] + 0.00163125 prot_P60129 [chloroplast] + 0.00139477 prot_P61839 [chloroplast] + 0.00161446 prot_P62095 [chloroplast] + 0.00152104 prot_P62100 [chloroplast] + 0.00138054 prot_P62109 [chloroplast] + 0.00172321 prot_P62113 [chloroplast] => O2, oxygen [chloroplast] + 4 H+, proton [thylakoidLumen] + 2 Plastoquinol-9 [chloroplast]. photosystem II (EC 1.10.3.9), encoded by ATIshikawa_CG10010 and ATIshikawa_CG10200 and ATIshikawa_CG10300 and ATIshikawa_CG11170 and ATIshikawa_CG11190 and ATIshikawa_CG11460 and ATIshikawa_1G15610 and ATIshikawa_1G42930 and ATIshikawa_1G60460 and ATIshikawa_1G71010 and ATIshikawa_2G14360 and ATIshikawa_2G29790 and ATIshikawa_3G30240 and ATIshikawa_4G14180 and ATIshikawa_5G64990 and AtCg00070 and AtCg00080 and AtCg00220 and AtCg00300 and AtCg00550 and AtCg00560 and AtCg00570 and AtCg00690 and AtCg00700. KEGG R09503; MetaNetX MNXR112923.
- 2 H2O, water [chloroplast] + 4 H+, proton [chloroplast] + 4 Photon [chloroplast] + 2 Plastoquinone-9 [chloroplast] + 0.00586738 prot_G00210 [chloroplast] + 0.00847227 prot_G00221 [chloroplast] + 0.0043989 prot_G00256 [chloroplast] + 0.00851752 prot_G00338 [chloroplast] + 0.00354605 prot_G00504 [chloroplast] + 0.00411388 prot_G00621 [chloroplast] + 0.00334461 prot_G00713 [chloroplast] + 0.00747528 prot_G01071 [chloroplast] + 0.0106338 prot_G01526 [chloroplast] + 0.0033811 prot_G01571 [chloroplast] + 0.0118793 prot_G01577 [chloroplast] + 0.0254697 prot_G01602 [chloroplast] + 0.00330264 prot_G01630 [chloroplast] + 0.0112498 prot_G01666 [chloroplast] + 0.0170967 prot_G01700 [chloroplast] + 0.00150243 prot_P56781 [chloroplast] + 0.0025454 prot_P56782 [chloroplast] + 0.00239724 prot_P56790 [chloroplast] + 0.00163125 prot_P60129 [chloroplast] + 0.00139477 prot_P61839 [chloroplast] + 0.00161446 prot_P62095 [chloroplast] + 0.00152104 prot_P62100 [chloroplast] + 0.00138054 prot_P62109 [chloroplast] + 0.00172321 prot_P62113 [chloroplast] => O2, oxygen [chloroplast] + 4 H+, proton [thylakoidLumen] + 2 Plastoquinol-9 [chloroplast]. photosystem II (EC 1.10.3.9), encoded by ATIshikawa_CG10010 and ATIshikawa_CG10200 and ATIshikawa_CG10300 and ATIshikawa_CG11170 and ATIshikawa_CG11180 and ATIshikawa_CG11470 and ATIshikawa_1G15610 and ATIshikawa_1G42930 and ATIshikawa_1G60460 and ATIshikawa_1G71010 and ATIshikawa_2G14360 and ATIshikawa_2G29790 and ATIshikawa_3G30240 and ATIshikawa_4G14180 and ATIshikawa_5G64990 and AtCg00070 and AtCg00080 and AtCg00220 and AtCg00300 and AtCg00550 and AtCg00560 and AtCg00570 and AtCg00690 and AtCg00700. KEGG R09503; MetaNetX MNXR112923.
- 2 H2O, water [chloroplast] + 4 H+, proton [chloroplast] + 4 Photon [chloroplast] + 2 Plastoquinone-9 [chloroplast] + 0.00586738 prot_G00210 [chloroplast] + 0.00847227 prot_G00221 [chloroplast] + 0.0043989 prot_G00256 [chloroplast] + 0.00851752 prot_G00338 [chloroplast] + 0.00354605 prot_G00504 [chloroplast] + 0.00411388 prot_G00621 [chloroplast] + 0.00334461 prot_G00713 [chloroplast] + 0.00747528 prot_G01071 [chloroplast] + 0.0106338 prot_G01526 [chloroplast] + 0.0033811 prot_G01624 [chloroplast] + 0.00330264 prot_G01630 [chloroplast] + 0.0254391 prot_G01638 [chloroplast] + 0.0112498 prot_G01666 [chloroplast] + 0.0170967 prot_G01700 [chloroplast] + 0.0118793 prot_G01703 [chloroplast] + 0.00150243 prot_P56781 [chloroplast] + 0.0025454 prot_P56782 [chloroplast] + 0.00239724 prot_P56790 [chloroplast] + 0.00163125 prot_P60129 [chloroplast] + 0.00139477 prot_P61839 [chloroplast] + 0.00161446 prot_P62095 [chloroplast] + 0.00152104 prot_P62100 [chloroplast] + 0.00138054 prot_P62109 [chloroplast] + 0.00172321 prot_P62113 [chloroplast] => O2, oxygen [chloroplast] + 4 H+, proton [thylakoidLumen] + 2 Plastoquinol-9 [chloroplast]. photosystem II (EC 1.10.3.9), encoded by ATIshikawa_CG10140 and ATIshikawa_CG10200 and ATIshikawa_CG10440 and ATIshikawa_CG11170 and ATIshikawa_CG11180 and ATIshikawa_CG11190 and ATIshikawa_1G15610 and ATIshikawa_1G42930 and ATIshikawa_1G60460 and ATIshikawa_1G71010 and ATIshikawa_2G14360 and ATIshikawa_2G29790 and ATIshikawa_3G30240 and ATIshikawa_4G14180 and ATIshikawa_5G64990 and AtCg00070 and AtCg00080 and AtCg00220 and AtCg00300 and AtCg00550 and AtCg00560 and AtCg00570 and AtCg00690 and AtCg00700. KEGG R09503; MetaNetX MNXR112923.
- 2 H2O, water [chloroplast] + 4 H+, proton [chloroplast] + 4 Photon [chloroplast] + 2 Plastoquinone-9 [chloroplast] + 0.00586738 prot_G00210 [chloroplast] + 0.00847227 prot_G00221 [chloroplast] + 0.0043989 prot_G00256 [chloroplast] + 0.00851752 prot_G00338 [chloroplast] + 0.00354605 prot_G00504 [chloroplast] + 0.00411388 prot_G00621 [chloroplast] + 0.00334461 prot_G00713 [chloroplast] + 0.00747528 prot_G01071 [chloroplast] + 0.0106338 prot_G01526 [chloroplast] + 0.0118793 prot_G01573 [chloroplast] + 0.0254697 prot_G01602 [chloroplast] + 0.0033811 prot_G01624 [chloroplast] + 0.00330264 prot_G01630 [chloroplast] + 0.0112498 prot_G01666 [chloroplast] + 0.0170967 prot_G01700 [chloroplast] + 0.00150243 prot_P56781 [chloroplast] + 0.0025454 prot_P56782 [chloroplast] + 0.00239724 prot_P56790 [chloroplast] + 0.00163125 prot_P60129 [chloroplast] + 0.00139477 prot_P61839 [chloroplast] + 0.00161446 prot_P62095 [chloroplast] + 0.00152104 prot_P62100 [chloroplast] + 0.00138054 prot_P62109 [chloroplast] + 0.00172321 prot_P62113 [chloroplast] => O2, oxygen [chloroplast] + 4 H+, proton [thylakoidLumen] + 2 Plastoquinol-9 [chloroplast]. photosystem II (EC 1.10.3.9), encoded by ATIshikawa_CG10200 and ATIshikawa_CG10250 and ATIshikawa_CG10300 and ATIshikawa_CG11170 and ATIshikawa_CG11180 and ATIshikawa_CG11190 and ATIshikawa_1G15610 and ATIshikawa_1G42930 and ATIshikawa_1G60460 and ATIshikawa_1G71010 and ATIshikawa_2G14360 and ATIshikawa_2G29790 and ATIshikawa_3G30240 and ATIshikawa_4G14180 and ATIshikawa_5G64990 and AtCg00070 and AtCg00080 and AtCg00220 and AtCg00300 and AtCg00550 and AtCg00560 and AtCg00570 and AtCg00690 and AtCg00700. KEGG R09503; MetaNetX MNXR112923.
- 2 H2O, water [chloroplast] + 4 H+, proton [chloroplast] + 4 Photon [chloroplast] + 2 Plastoquinone-9 [chloroplast] + 0.00586738 prot_G00210 [chloroplast] + 0.00847227 prot_G00221 [chloroplast] + 0.0043989 prot_G00256 [chloroplast] + 0.00851752 prot_G00338 [chloroplast] + 0.00354605 prot_G00504 [chloroplast] + 0.00411388 prot_G00621 [chloroplast] + 0.00334461 prot_G00713 [chloroplast] + 0.00747528 prot_G01071 [chloroplast] + 0.0106338 prot_G01526 [chloroplast] + 0.0118793 prot_G01577 [chloroplast] + 0.0109669 prot_G01615 [chloroplast] + 0.00330264 prot_G01630 [chloroplast] + 0.0170967 prot_G01661 [chloroplast] + 0.0112498 prot_G01666 [chloroplast] + 0.0033811 prot_G01706 [chloroplast] + 0.00150243 prot_P56781 [chloroplast] + 0.0025454 prot_P56782 [chloroplast] + 0.00239724 prot_P56790 [chloroplast] + 0.00163125 prot_P60129 [chloroplast] + 0.00139477 prot_P61839 [chloroplast] + 0.00161446 prot_P62095 [chloroplast] + 0.00152104 prot_P62100 [chloroplast] + 0.00138054 prot_P62109 [chloroplast] + 0.00172321 prot_P62113 [chloroplast] => O2, oxygen [chloroplast] + 4 H+, proton [thylakoidLumen] + 2 Plastoquinol-9 [chloroplast]. photosystem II (EC 1.10.3.9), encoded by ATIshikawa_CG10010 and ATIshikawa_CG10200 and ATIshikawa_CG10210 and ATIshikawa_CG11170 and ATIshikawa_CG11340 and ATIshikawa_CG11350 and ATIshikawa_1G15610 and ATIshikawa_1G42930 and ATIshikawa_1G60460 and ATIshikawa_1G71010 and ATIshikawa_2G14360 and ATIshikawa_2G29790 and ATIshikawa_3G30240 and ATIshikawa_4G14180 and ATIshikawa_5G64990 and AtCg00070 and AtCg00080 and AtCg00220 and AtCg00300 and AtCg00550 and AtCg00560 and AtCg00570 and AtCg00690 and AtCg00700. KEGG R09503; MetaNetX MNXR112923.
- 2 H2O, water [chloroplast] + 4 H+, proton [chloroplast] + 4 Photon [chloroplast] + 2 Plastoquinone-9 [chloroplast] + 0.00586738 prot_G00210 [chloroplast] + 0.00847227 prot_G00221 [chloroplast] + 0.0043989 prot_G00256 [chloroplast] + 0.00851752 prot_G00338 [chloroplast] + 0.00354605 prot_G00504 [chloroplast] + 0.00411388 prot_G00621 [chloroplast] + 0.00334461 prot_G00713 [chloroplast] + 0.00747528 prot_G01071 [chloroplast] + 0.0106338 prot_G01526 [chloroplast] + 0.0118793 prot_G01577 [chloroplast] + 0.0033811 prot_G01624 [chloroplast] + 0.00330264 prot_G01630 [chloroplast] + 0.0112498 prot_G01666 [chloroplast] + 0.0170967 prot_G01700 [chloroplast] + 0.0254697 prot_G01707 [chloroplast] + 0.00150243 prot_P56781 [chloroplast] + 0.0025454 prot_P56782 [chloroplast] + 0.00239724 prot_P56790 [chloroplast] + 0.00163125 prot_P60129 [chloroplast] + 0.00139477 prot_P61839 [chloroplast] + 0.00161446 prot_P62095 [chloroplast] + 0.00152104 prot_P62100 [chloroplast] + 0.00138054 prot_P62109 [chloroplast] + 0.00172321 prot_P62113 [chloroplast] => O2, oxygen [chloroplast] + 4 H+, proton [thylakoidLumen] + 2 Plastoquinol-9 [chloroplast]. photosystem II (EC 1.10.3.9), encoded by ATIshikawa_CG10010 and ATIshikawa_CG10200 and ATIshikawa_CG10510 and ATIshikawa_CG11170 and ATIshikawa_CG11180 and ATIshikawa_CG11190 and ATIshikawa_1G15610 and ATIshikawa_1G42930 and ATIshikawa_1G60460 and ATIshikawa_1G71010 and ATIshikawa_2G14360 and ATIshikawa_2G29790 and ATIshikawa_3G30240 and ATIshikawa_4G14180 and ATIshikawa_5G64990 and AtCg00070 and AtCg00080 and AtCg00220 and AtCg00300 and AtCg00550 and AtCg00560 and AtCg00570 and AtCg00690 and AtCg00700. KEGG R09503; MetaNetX MNXR112923.
- 2 H2O, water [chloroplast] + 4 H+, proton [chloroplast] + 4 Photon [chloroplast] + 2 Plastoquinone-9 [chloroplast] + 0.00586738 prot_G00210 [chloroplast] + 0.00847227 prot_G00221 [chloroplast] + 0.0043989 prot_G00256 [chloroplast] + 0.00851752 prot_G00338 [chloroplast] + 0.00354605 prot_G00504 [chloroplast] + 0.00411388 prot_G00621 [chloroplast] + 0.00334461 prot_G00713 [chloroplast] + 0.00721216 prot_G01132 [chloroplast] + 0.0106338 prot_G01526 [chloroplast] + 0.0033811 prot_G01571 [chloroplast] + 0.0118793 prot_G01573 [chloroplast] + 0.00330264 prot_G01630 [chloroplast] + 0.0254697 prot_G01643 [chloroplast] + 0.0112498 prot_G01666 [chloroplast] + 0.0170967 prot_G01700 [chloroplast] + 0.00150243 prot_P56781 [chloroplast] + 0.0025454 prot_P56782 [chloroplast] + 0.00239724 prot_P56790 [chloroplast] + 0.00163125 prot_P60129 [chloroplast] + 0.00139477 prot_P61839 [chloroplast] + 0.00161446 prot_P62095 [chloroplast] + 0.00152104 prot_P62100 [chloroplast] + 0.00138054 prot_P62109 [chloroplast] + 0.00172321 prot_P62113 [chloroplast] => O2, oxygen [chloroplast] + 4 H+, proton [thylakoidLumen] + 2 Plastoquinol-9 [chloroplast]. photosystem II (EC 1.10.3.9), encoded by ATIshikawa_CG10200 and ATIshikawa_CG10250 and ATIshikawa_CG10640 and ATIshikawa_CG11170 and ATIshikawa_CG11180 and ATIshikawa_CG11470 and ATIshikawa_1G15610 and ATIshikawa_1G42930 and ATIshikawa_1G60460 and ATIshikawa_1G71010 and ATIshikawa_2G14360 and ATIshikawa_2G29790 and ATIshikawa_3G30240 and ATIshikawa_4G28850 and ATIshikawa_5G64990 and AtCg00070 and AtCg00080 and AtCg00220 and AtCg00300 and AtCg00550 and AtCg00560 and AtCg00570 and AtCg00690 and AtCg00700. KEGG R09503; MetaNetX MNXR112923.
- 2 H2O, water [chloroplast] + 4 H+, proton [chloroplast] + 4 Photon [chloroplast] + 2 Plastoquinone-9 [chloroplast] + 0.00586738 prot_G00210 [chloroplast] + 0.00847227 prot_G00221 [chloroplast] + 0.0043989 prot_G00256 [chloroplast] + 0.00851752 prot_G00338 [chloroplast] + 0.00354605 prot_G00504 [chloroplast] + 0.00411388 prot_G00621 [chloroplast] + 0.00334461 prot_G00713 [chloroplast] + 0.00747528 prot_G01071 [chloroplast] + 0.0106338 prot_G01526 [chloroplast] + 0.0109669 prot_G01615 [chloroplast] + 0.0033811 prot_G01624 [chloroplast] + 0.00330264 prot_G01630 [chloroplast] + 0.0170967 prot_G01661 [chloroplast] + 0.0112498 prot_G01666 [chloroplast] + 0.0118793 prot_G01703 [chloroplast] + 0.00150243 prot_P56781 [chloroplast] + 0.0025454 prot_P56782 [chloroplast] + 0.00239724 prot_P56790 [chloroplast] + 0.00163125 prot_P60129 [chloroplast] + 0.00139477 prot_P61839 [chloroplast] + 0.00161446 prot_P62095 [chloroplast] + 0.00152104 prot_P62100 [chloroplast] + 0.00138054 prot_P62109 [chloroplast] + 0.00172321 prot_P62113 [chloroplast] => O2, oxygen [chloroplast] + 4 H+, proton [thylakoidLumen] + 2 Plastoquinol-9 [chloroplast]. photosystem II (EC 1.10.3.9), encoded by ATIshikawa_CG10140 and ATIshikawa_CG10200 and ATIshikawa_CG10210 and ATIshikawa_CG11170 and ATIshikawa_CG11190 and ATIshikawa_CG11340 and ATIshikawa_1G15610 and ATIshikawa_1G42930 and ATIshikawa_1G60460 and ATIshikawa_1G71010 and ATIshikawa_2G14360 and ATIshikawa_2G29790 and ATIshikawa_3G30240 and ATIshikawa_4G14180 and ATIshikawa_5G64990 and AtCg00070 and AtCg00080 and AtCg00220 and AtCg00300 and AtCg00550 and AtCg00560 and AtCg00570 and AtCg00690 and AtCg00700. KEGG R09503; MetaNetX MNXR112923.
- 2 H2O, water [chloroplast] + 4 H+, proton [chloroplast] + 4 Photon [chloroplast] + 2 Plastoquinone-9 [chloroplast] + 0.00586738 prot_G00210 [chloroplast] + 0.00847227 prot_G00221 [chloroplast] + 0.0043989 prot_G00256 [chloroplast] + 0.00851752 prot_G00338 [chloroplast] + 0.00354605 prot_G00504 [chloroplast] + 0.00411388 prot_G00621 [chloroplast] + 0.00334461 prot_G00713 [chloroplast] + 0.00747528 prot_G01071 [chloroplast] + 0.0106338 prot_G01526 [chloroplast] + 0.0109669 prot_G01615 [chloroplast] + 0.00330264 prot_G01630 [chloroplast] + 0.0112498 prot_G01666 [chloroplast] + 0.0170967 prot_G01700 [chloroplast] + 0.0118793 prot_G01703 [chloroplast] + 0.0033811 prot_G01706 [chloroplast] + 0.00150243 prot_P56781 [chloroplast] + 0.0025454 prot_P56782 [chloroplast] + 0.00239724 prot_P56790 [chloroplast] + 0.00163125 prot_P60129 [chloroplast] + 0.00139477 prot_P61839 [chloroplast] + 0.00161446 prot_P62095 [chloroplast] + 0.00152104 prot_P62100 [chloroplast] + 0.00138054 prot_P62109 [chloroplast] + 0.00172321 prot_P62113 [chloroplast] => O2, oxygen [chloroplast] + 4 H+, proton [thylakoidLumen] + 2 Plastoquinol-9 [chloroplast]. photosystem II (EC 1.10.3.9), encoded by ATIshikawa_CG10140 and ATIshikawa_CG10200 and ATIshikawa_CG10210 and ATIshikawa_CG11170 and ATIshikawa_CG11180 and ATIshikawa_CG11350 and ATIshikawa_1G15610 and ATIshikawa_1G42930 and ATIshikawa_1G60460 and ATIshikawa_1G71010 and ATIshikawa_2G14360 and ATIshikawa_2G29790 and ATIshikawa_3G30240 and ATIshikawa_4G14180 and ATIshikawa_5G64990 and AtCg00070 and AtCg00080 and AtCg00220 and AtCg00300 and AtCg00550 and AtCg00560 and AtCg00570 and AtCg00690 and AtCg00700. KEGG R09503; MetaNetX MNXR112923.
- 2 H2O, water [chloroplast] + 4 H+, proton [chloroplast] + 4 Photon [chloroplast] + 2 Plastoquinone-9 [chloroplast] + 0.00586738 prot_G00210 [chloroplast] + 0.00847227 prot_G00221 [chloroplast] + 0.0043989 prot_G00256 [chloroplast] + 0.00851752 prot_G00338 [chloroplast] + 0.00354605 prot_G00504 [chloroplast] + 0.00411388 prot_G00621 [chloroplast] + 0.00334461 prot_G00713 [chloroplast] + 0.00747528 prot_G01071 [chloroplast] + 0.0106338 prot_G01526 [chloroplast] + 0.0170967 prot_G01548 [chloroplast] + 0.0118793 prot_G01577 [chloroplast] + 0.0109669 prot_G01615 [chloroplast] + 0.0033811 prot_G01624 [chloroplast] + 0.00330264 prot_G01630 [chloroplast] + 0.0112498 prot_G01666 [chloroplast] + 0.00150243 prot_P56781 [chloroplast] + 0.0025454 prot_P56782 [chloroplast] + 0.00239724 prot_P56790 [chloroplast] + 0.00163125 prot_P60129 [chloroplast] + 0.00139477 prot_P61839 [chloroplast] + 0.00161446 prot_P62095 [chloroplast] + 0.00152104 prot_P62100 [chloroplast] + 0.00138054 prot_P62109 [chloroplast] + 0.00172321 prot_P62113 [chloroplast] => O2, oxygen [chloroplast] + 4 H+, proton [thylakoidLumen] + 2 Plastoquinol-9 [chloroplast]. photosystem II (EC 1.10.3.9), encoded by ATIshikawa_CG10010 and ATIshikawa_CG10200 and ATIshikawa_CG10210 and ATIshikawa_CG11170 and ATIshikawa_CG11190 and ATIshikawa_CG11460 and ATIshikawa_1G15610 and ATIshikawa_1G42930 and ATIshikawa_1G60460 and ATIshikawa_1G71010 and ATIshikawa_2G14360 and ATIshikawa_2G29790 and ATIshikawa_3G30240 and ATIshikawa_4G14180 and ATIshikawa_5G64990 and AtCg00070 and AtCg00080 and AtCg00220 and AtCg00300 and AtCg00550 and AtCg00560 and AtCg00570 and AtCg00690 and AtCg00700. KEGG R09503; MetaNetX MNXR112923.
- 2 H2O, water [chloroplast] + 4 H+, proton [chloroplast] + 4 Photon [chloroplast] + 2 Plastoquinone-9 [chloroplast] + 0.00586738 prot_G00210 [chloroplast] + 0.00847227 prot_G00221 [chloroplast] + 0.0043989 prot_G00256 [chloroplast] + 0.00851752 prot_G00338 [chloroplast] + 0.00354605 prot_G00504 [chloroplast] + 0.00411388 prot_G00621 [chloroplast] + 0.00334461 prot_G00713 [chloroplast] + 0.00747528 prot_G01071 [chloroplast] + 0.0106338 prot_G01526 [chloroplast] + 0.0033811 prot_G01571 [chloroplast] + 0.0118793 prot_G01577 [chloroplast] + 0.0109669 prot_G01615 [chloroplast] + 0.00330264 prot_G01630 [chloroplast] + 0.0112498 prot_G01666 [chloroplast] + 0.0170967 prot_G01700 [chloroplast] + 0.00150243 prot_P56781 [chloroplast] + 0.0025454 prot_P56782 [chloroplast] + 0.00239724 prot_P56790 [chloroplast] + 0.00163125 prot_P60129 [chloroplast] + 0.00139477 prot_P61839 [chloroplast] + 0.00161446 prot_P62095 [chloroplast] + 0.00152104 prot_P62100 [chloroplast] + 0.00138054 prot_P62109 [chloroplast] + 0.00172321 prot_P62113 [chloroplast] => O2, oxygen [chloroplast] + 4 H+, proton [thylakoidLumen] + 2 Plastoquinol-9 [chloroplast]. photosystem II (EC 1.10.3.9), encoded by ATIshikawa_CG10010 and ATIshikawa_CG10200 and ATIshikawa_CG10210 and ATIshikawa_CG11170 and ATIshikawa_CG11180 and ATIshikawa_CG11470 and ATIshikawa_1G15610 and ATIshikawa_1G42930 and ATIshikawa_1G60460 and ATIshikawa_1G71010 and ATIshikawa_2G14360 and ATIshikawa_2G29790 and ATIshikawa_3G30240 and ATIshikawa_4G14180 and ATIshikawa_5G64990 and AtCg00070 and AtCg00080 and AtCg00220 and AtCg00300 and AtCg00550 and AtCg00560 and AtCg00570 and AtCg00690 and AtCg00700. KEGG R09503; MetaNetX MNXR112923.
- 2 H2O, water [chloroplast] + 4 H+, proton [chloroplast] + 4 Photon [chloroplast] + 2 Plastoquinone-9 [chloroplast] + 0.00586738 prot_G00210 [chloroplast] + 0.00847227 prot_G00221 [chloroplast] + 0.0043989 prot_G00256 [chloroplast] + 0.00851752 prot_G00338 [chloroplast] + 0.00354605 prot_G00504 [chloroplast] + 0.00411388 prot_G00621 [chloroplast] + 0.00334461 prot_G00713 [chloroplast] + 0.00747528 prot_G01071 [chloroplast] + 0.0106338 prot_G01526 [chloroplast] + 0.0118793 prot_G01577 [chloroplast] + 0.0254697 prot_G01602 [chloroplast] + 0.0033811 prot_G01624 [chloroplast] + 0.00330264 prot_G01630 [chloroplast] + 0.0170967 prot_G01661 [chloroplast] + 0.0112498 prot_G01666 [chloroplast] + 0.00150243 prot_P56781 [chloroplast] + 0.0025454 prot_P56782 [chloroplast] + 0.00239724 prot_P56790 [chloroplast] + 0.00163125 prot_P60129 [chloroplast] + 0.00139477 prot_P61839 [chloroplast] + 0.00161446 prot_P62095 [chloroplast] + 0.00152104 prot_P62100 [chloroplast] + 0.00138054 prot_P62109 [chloroplast] + 0.00172321 prot_P62113 [chloroplast] => O2, oxygen [chloroplast] + 4 H+, proton [thylakoidLumen] + 2 Plastoquinol-9 [chloroplast]. photosystem II (EC 1.10.3.9), encoded by ATIshikawa_CG10010 and ATIshikawa_CG10200 and ATIshikawa_CG10300 and ATIshikawa_CG11170 and ATIshikawa_CG11190 and ATIshikawa_CG11340 and ATIshikawa_1G15610 and ATIshikawa_1G42930 and ATIshikawa_1G60460 and ATIshikawa_1G71010 and ATIshikawa_2G14360 and ATIshikawa_2G29790 and ATIshikawa_3G30240 and ATIshikawa_4G14180 and ATIshikawa_5G64990 and AtCg00070 and AtCg00080 and AtCg00220 and AtCg00300 and AtCg00550 and AtCg00560 and AtCg00570 and AtCg00690 and AtCg00700. KEGG R09503; MetaNetX MNXR112923.
- 2 H2O, water [chloroplast] + 4 H+, proton [chloroplast] + 4 Photon [chloroplast] + 2 Plastoquinone-9 [chloroplast] + 0.00586738 prot_G00210 [chloroplast] + 0.00847227 prot_G00221 [chloroplast] + 0.0043989 prot_G00256 [chloroplast] + 0.00851752 prot_G00338 [chloroplast] + 0.00354605 prot_G00504 [chloroplast] + 0.00411388 prot_G00621 [chloroplast] + 0.00334461 prot_G00713 [chloroplast] + 0.00747528 prot_G01071 [chloroplast] + 0.0106338 prot_G01526 [chloroplast] + 0.0118793 prot_G01577 [chloroplast] + 0.0254697 prot_G01602 [chloroplast] + 0.00330264 prot_G01630 [chloroplast] + 0.0112498 prot_G01666 [chloroplast] + 0.0170967 prot_G01700 [chloroplast] + 0.0033811 prot_G01706 [chloroplast] + 0.00150243 prot_P56781 [chloroplast] + 0.0025454 prot_P56782 [chloroplast] + 0.00239724 prot_P56790 [chloroplast] + 0.00163125 prot_P60129 [chloroplast] + 0.00139477 prot_P61839 [chloroplast] + 0.00161446 prot_P62095 [chloroplast] + 0.00152104 prot_P62100 [chloroplast] + 0.00138054 prot_P62109 [chloroplast] + 0.00172321 prot_P62113 [chloroplast] => O2, oxygen [chloroplast] + 4 H+, proton [thylakoidLumen] + 2 Plastoquinol-9 [chloroplast]. photosystem II (EC 1.10.3.9), encoded by ATIshikawa_CG10010 and ATIshikawa_CG10200 and ATIshikawa_CG10300 and ATIshikawa_CG11170 and ATIshikawa_CG11180 and ATIshikawa_CG11350 and ATIshikawa_1G15610 and ATIshikawa_1G42930 and ATIshikawa_1G60460 and ATIshikawa_1G71010 and ATIshikawa_2G14360 and ATIshikawa_2G29790 and ATIshikawa_3G30240 and ATIshikawa_4G14180 and ATIshikawa_5G64990 and AtCg00070 and AtCg00080 and AtCg00220 and AtCg00300 and AtCg00550 and AtCg00560 and AtCg00570 and AtCg00690 and AtCg00700. KEGG R09503; MetaNetX MNXR112923.
- 2 H2O, water [chloroplast] + 4 H+, proton [chloroplast] + 4 Photon [chloroplast] + 2 Plastoquinone-9 [chloroplast] + 0.00586738 prot_G00210 [chloroplast] + 0.00847227 prot_G00221 [chloroplast] + 0.0043989 prot_G00256 [chloroplast] + 0.00851752 prot_G00338 [chloroplast] + 0.00354605 prot_G00504 [chloroplast] + 0.00411388 prot_G00621 [chloroplast] + 0.00334461 prot_G00713 [chloroplast] + 0.00747528 prot_G01071 [chloroplast] + 0.0106338 prot_G01526 [chloroplast] + 0.0118793 prot_G01573 [chloroplast] + 0.0109669 prot_G01615 [chloroplast] + 0.0033811 prot_G01624 [chloroplast] + 0.00330264 prot_G01630 [chloroplast] + 0.0112498 prot_G01666 [chloroplast] + 0.0170967 prot_G01700 [chloroplast] + 0.00150243 prot_P56781 [chloroplast] + 0.0025454 prot_P56782 [chloroplast] + 0.00239724 prot_P56790 [chloroplast] + 0.00163125 prot_P60129 [chloroplast] + 0.00139477 prot_P61839 [chloroplast] + 0.00161446 prot_P62095 [chloroplast] + 0.00152104 prot_P62100 [chloroplast] + 0.00138054 prot_P62109 [chloroplast] + 0.00172321 prot_P62113 [chloroplast] => O2, oxygen [chloroplast] + 4 H+, proton [thylakoidLumen] + 2 Plastoquinol-9 [chloroplast]. photosystem II (EC 1.10.3.9), encoded by ATIshikawa_CG10200 and ATIshikawa_CG10210 and ATIshikawa_CG10250 and ATIshikawa_CG11170 and ATIshikawa_CG11180 and ATIshikawa_CG11190 and ATIshikawa_1G15610 and ATIshikawa_1G42930 and ATIshikawa_1G60460 and ATIshikawa_1G71010 and ATIshikawa_2G14360 and ATIshikawa_2G29790 and ATIshikawa_3G30240 and ATIshikawa_4G14180 and ATIshikawa_5G64990 and AtCg00070 and AtCg00080 and AtCg00220 and AtCg00300 and AtCg00550 and AtCg00560 and AtCg00570 and AtCg00690 and AtCg00700. KEGG R09503; MetaNetX MNXR112923.
- 2 H2O, water [chloroplast] + 4 H+, proton [chloroplast] + 4 Photon [chloroplast] + 2 Plastoquinone-9 [chloroplast] + 0.00586738 prot_G00210 [chloroplast] + 0.00847227 prot_G00221 [chloroplast] + 0.0043989 prot_G00256 [chloroplast] + 0.00851752 prot_G00338 [chloroplast] + 0.00354605 prot_G00504 [chloroplast] + 0.00411388 prot_G00621 [chloroplast] + 0.00334461 prot_G00713 [chloroplast] + 0.00747528 prot_G01071 [chloroplast] + 0.0106338 prot_G01526 [chloroplast] + 0.0118793 prot_G01577 [chloroplast] + 0.0033811 prot_G01624 [chloroplast] + 0.00330264 prot_G01630 [chloroplast] + 0.0254391 prot_G01638 [chloroplast] + 0.0112498 prot_G01666 [chloroplast] + 0.0170967 prot_G01700 [chloroplast] + 0.00150243 prot_P56781 [chloroplast] + 0.0025454 prot_P56782 [chloroplast] + 0.00239724 prot_P56790 [chloroplast] + 0.00163125 prot_P60129 [chloroplast] + 0.00139477 prot_P61839 [chloroplast] + 0.00161446 prot_P62095 [chloroplast] + 0.00152104 prot_P62100 [chloroplast] + 0.00138054 prot_P62109 [chloroplast] + 0.00172321 prot_P62113 [chloroplast] => O2, oxygen [chloroplast] + 4 H+, proton [thylakoidLumen] + 2 Plastoquinol-9 [chloroplast]. photosystem II (EC 1.10.3.9), encoded by ATIshikawa_CG10010 and ATIshikawa_CG10200 and ATIshikawa_CG10440 and ATIshikawa_CG11170 and ATIshikawa_CG11180 and ATIshikawa_CG11190 and ATIshikawa_1G15610 and ATIshikawa_1G42930 and ATIshikawa_1G60460 and ATIshikawa_1G71010 and ATIshikawa_2G14360 and ATIshikawa_2G29790 and ATIshikawa_3G30240 and ATIshikawa_4G14180 and ATIshikawa_5G64990 and AtCg00070 and AtCg00080 and AtCg00220 and AtCg00300 and AtCg00550 and AtCg00560 and AtCg00570 and AtCg00690 and AtCg00700. KEGG R09503; MetaNetX MNXR112923.
- 2 H2O, water [chloroplast] + 4 H+, proton [chloroplast] + 4 Photon [chloroplast] + 2 Plastoquinone-9 [chloroplast] + 0.00586738 prot_G00210 [chloroplast] + 0.00847227 prot_G00221 [chloroplast] + 0.0043989 prot_G00256 [chloroplast] + 0.00851752 prot_G00338 [chloroplast] + 0.00354605 prot_G00504 [chloroplast] + 0.00411388 prot_G00621 [chloroplast] + 0.00334461 prot_G00713 [chloroplast] + 0.00747528 prot_G01071 [chloroplast] + 0.0106338 prot_G01526 [chloroplast] + 0.0254697 prot_G01602 [chloroplast] + 0.0033811 prot_G01624 [chloroplast] + 0.00330264 prot_G01630 [chloroplast] + 0.0112498 prot_G01666 [chloroplast] + 0.0170967 prot_G01700 [chloroplast] + 0.0118793 prot_G01703 [chloroplast] + 0.00150243 prot_P56781 [chloroplast] + 0.0025454 prot_P56782 [chloroplast] + 0.00239724 prot_P56790 [chloroplast] + 0.00163125 prot_P60129 [chloroplast] + 0.00139477 prot_P61839 [chloroplast] + 0.00161446 prot_P62095 [chloroplast] + 0.00152104 prot_P62100 [chloroplast] + 0.00138054 prot_P62109 [chloroplast] + 0.00172321 prot_P62113 [chloroplast] => O2, oxygen [chloroplast] + 4 H+, proton [thylakoidLumen] + 2 Plastoquinol-9 [chloroplast]. photosystem II (EC 1.10.3.9), encoded by ATIshikawa_CG10140 and ATIshikawa_CG10200 and ATIshikawa_CG10300 and ATIshikawa_CG11170 and ATIshikawa_CG11180 and ATIshikawa_CG11190 and ATIshikawa_1G15610 and ATIshikawa_1G42930 and ATIshikawa_1G60460 and ATIshikawa_1G71010 and ATIshikawa_2G14360 and ATIshikawa_2G29790 and ATIshikawa_3G30240 and ATIshikawa_4G14180 and ATIshikawa_5G64990 and AtCg00070 and AtCg00080 and AtCg00220 and AtCg00300 and AtCg00550 and AtCg00560 and AtCg00570 and AtCg00690 and AtCg00700. KEGG R09503; MetaNetX MNXR112923.
- 2 H2O, water [chloroplast] + 4 H+, proton [chloroplast] + 4 Photon [chloroplast] + 2 Plastoquinone-9 [chloroplast] + 0.00586738 prot_G00210 [chloroplast] + 0.00847227 prot_G00221 [chloroplast] + 0.0043989 prot_G00256 [chloroplast] + 0.00851752 prot_G00338 [chloroplast] + 0.00354605 prot_G00504 [chloroplast] + 0.00411388 prot_G00621 [chloroplast] + 0.00334461 prot_G00713 [chloroplast] + 0.00747528 prot_G01071 [chloroplast] + 0.0106338 prot_G01526 [chloroplast] + 0.0118793 prot_G01577 [chloroplast] + 0.0109669 prot_G01615 [chloroplast] + 0.0033811 prot_G01624 [chloroplast] + 0.00330264 prot_G01630 [chloroplast] + 0.0170967 prot_G01661 [chloroplast] + 0.0112498 prot_G01666 [chloroplast] + 0.00150243 prot_P56781 [chloroplast] + 0.0025454 prot_P56782 [chloroplast] + 0.00239724 prot_P56790 [chloroplast] + 0.00163125 prot_P60129 [chloroplast] + 0.00139477 prot_P61839 [chloroplast] + 0.00161446 prot_P62095 [chloroplast] + 0.00152104 prot_P62100 [chloroplast] + 0.00138054 prot_P62109 [chloroplast] + 0.00172321 prot_P62113 [chloroplast] => O2, oxygen [chloroplast] + 4 H+, proton [thylakoidLumen] + 2 Plastoquinol-9 [chloroplast]. photosystem II (EC 1.10.3.9), encoded by ATIshikawa_CG10010 and ATIshikawa_CG10200 and ATIshikawa_CG10210 and ATIshikawa_CG11170 and ATIshikawa_CG11190 and ATIshikawa_CG11340 and ATIshikawa_1G15610 and ATIshikawa_1G42930 and ATIshikawa_1G60460 and ATIshikawa_1G71010 and ATIshikawa_2G14360 and ATIshikawa_2G29790 and ATIshikawa_3G30240 and ATIshikawa_4G14180 and ATIshikawa_5G64990 and AtCg00070 and AtCg00080 and AtCg00220 and AtCg00300 and AtCg00550 and AtCg00560 and AtCg00570 and AtCg00690 and AtCg00700. KEGG R09503; MetaNetX MNXR112923.
- 2 H2O, water [chloroplast] + 4 H+, proton [chloroplast] + 4 Photon [chloroplast] + 2 Plastoquinone-9 [chloroplast] + 0.00586738 prot_G00210 [chloroplast] + 0.00847227 prot_G00221 [chloroplast] + 0.0043989 prot_G00256 [chloroplast] + 0.00851752 prot_G00338 [chloroplast] + 0.00354605 prot_G00504 [chloroplast] + 0.00411388 prot_G00621 [chloroplast] + 0.00334461 prot_G00713 [chloroplast] + 0.00721216 prot_G01132 [chloroplast] + 0.0106338 prot_G01526 [chloroplast] + 0.0170967 prot_G01548 [chloroplast] + 0.0033811 prot_G01571 [chloroplast] + 0.00330264 prot_G01630 [chloroplast] + 0.0254391 prot_G01638 [chloroplast] + 0.0112498 prot_G01666 [chloroplast] + 0.0118793 prot_G01703 [chloroplast] + 0.00150243 prot_P56781 [chloroplast] + 0.0025454 prot_P56782 [chloroplast] + 0.00239724 prot_P56790 [chloroplast] + 0.00163125 prot_P60129 [chloroplast] + 0.00139477 prot_P61839 [chloroplast] + 0.00161446 prot_P62095 [chloroplast] + 0.00152104 prot_P62100 [chloroplast] + 0.00138054 prot_P62109 [chloroplast] + 0.00172321 prot_P62113 [chloroplast] => O2, oxygen [chloroplast] + 4 H+, proton [thylakoidLumen] + 2 Plastoquinol-9 [chloroplast]. photosystem II (EC 1.10.3.9), encoded by ATIshikawa_CG10140 and ATIshikawa_CG10200 and ATIshikawa_CG10440 and ATIshikawa_CG11170 and ATIshikawa_CG11460 and ATIshikawa_CG11470 and ATIshikawa_1G15610 and ATIshikawa_1G42930 and ATIshikawa_1G60460 and ATIshikawa_1G71010 and ATIshikawa_2G14360 and ATIshikawa_2G29790 and ATIshikawa_3G30240 and ATIshikawa_4G28850 and ATIshikawa_5G64990 and AtCg00070 and AtCg00080 and AtCg00220 and AtCg00300 and AtCg00550 and AtCg00560 and AtCg00570 and AtCg00690 and AtCg00700. KEGG R09503; MetaNetX MNXR112923.
- 2 H2O, water [chloroplast] + 4 H+, proton [chloroplast] + 4 Photon [chloroplast] + 2 Plastoquinone-9 [chloroplast] + 0.00586738 prot_G00210 [chloroplast] + 0.00847227 prot_G00221 [chloroplast] + 0.0043989 prot_G00256 [chloroplast] + 0.00851752 prot_G00338 [chloroplast] + 0.00354605 prot_G00504 [chloroplast] + 0.00411388 prot_G00621 [chloroplast] + 0.00334461 prot_G00713 [chloroplast] + 0.00747528 prot_G01071 [chloroplast] + 0.0106338 prot_G01526 [chloroplast] + 0.0118793 prot_G01577 [chloroplast] + 0.0109669 prot_G01615 [chloroplast] + 0.00330264 prot_G01630 [chloroplast] + 0.0112498 prot_G01666 [chloroplast] + 0.0170967 prot_G01700 [chloroplast] + 0.0033811 prot_G01706 [chloroplast] + 0.00150243 prot_P56781 [chloroplast] + 0.0025454 prot_P56782 [chloroplast] + 0.00239724 prot_P56790 [chloroplast] + 0.00163125 prot_P60129 [chloroplast] + 0.00139477 prot_P61839 [chloroplast] + 0.00161446 prot_P62095 [chloroplast] + 0.00152104 prot_P62100 [chloroplast] + 0.00138054 prot_P62109 [chloroplast] + 0.00172321 prot_P62113 [chloroplast] => O2, oxygen [chloroplast] + 4 H+, proton [thylakoidLumen] + 2 Plastoquinol-9 [chloroplast]. photosystem II (EC 1.10.3.9), encoded by ATIshikawa_CG10010 and ATIshikawa_CG10200 and ATIshikawa_CG10210 and ATIshikawa_CG11170 and ATIshikawa_CG11180 and ATIshikawa_CG11350 and ATIshikawa_1G15610 and ATIshikawa_1G42930 and ATIshikawa_1G60460 and ATIshikawa_1G71010 and ATIshikawa_2G14360 and ATIshikawa_2G29790 and ATIshikawa_3G30240 and ATIshikawa_4G14180 and ATIshikawa_5G64990 and AtCg00070 and AtCg00080 and AtCg00220 and AtCg00300 and AtCg00550 and AtCg00560 and AtCg00570 and AtCg00690 and AtCg00700. KEGG R09503; MetaNetX MNXR112923.